One subsystem of AGORA2 Staphylococcus aureus subsp aureus TCH130, a genome-scale metabolic model of Staphylococcus aureus subsp aureus TCH130, version 2.01: 21 reactions and 21 genes.

1. aconitase (half-reaction A, Citrate hydro-lyase), EC 4.2.1.3
   Citrate <-> cis-Aconitate + H2O  (cytosol)
   Genes: HMPREF0774_RS08915 and unknown gene
   MetaNetX MNXR443

2. aconitase (half-reaction B, Isocitrate hydro-lyase), EC 4.2.1.3
   cis-Aconitate + H2O <-> Isocitrate  (cytosol)
   Genes: HMPREF0774_RS08915 and unknown gene
   MetaNetX MNXR30609

3. isocitrate dehydrogenase NAD irreversible
   Isocitrate + NAD+ -> 2-Oxoglutarate + CO2 + NADH  (cytosol)

4. 2-oxoglutarate synthase (rev), EC 1.2.7.3
   CO2 + Reduced ferredoxin + Succinyl-CoA <-> 2-Oxoglutarate + CoA + Oxidized ferredoxin + H+  (cytosol)
   Genes: 548474.3.1022_14.peg
   MetaNetX MNXR84838

5. 2-oxoglutarate dehydrogenase, EC 1.2.4.2
   2-Oxoglutarate + H+ + Thiamine diphosphate -> 3-Carboxy-1-hydroxypropyl-ThPP + CO2  (cytosol)
   Genes: 548474.3.895_11.peg or 548474.3.896_12.peg
   MetaNetX MNXR70375

6. 3-Carboxy-1-hydroxypropyl-ThPP:lipoamide, EC 1.2.4.2
   3-Carboxy-1-hydroxypropyl-ThPP + lipoamide <-> S-Succinyldihydrolipoamide + Thiamine diphosphate  (cytosol)
   Genes: 548474.3.895_11.peg or 548474.3.896_12.peg
   MetaNetX MNXR79613

7. Isocitrate Dehydrogenase (NADP), EC 1.1.1.42
   Isocitrate + NADP+ -> 2-Oxoglutarate + CO2 + NADPH  (cytosol)
   Genes: 548474.3.2200_7.peg

8. Oxaloacetate synthase, reversible, EC 2.3.3.1, 2.3.3.3, 4.1.3.7
   Citrate + CoA + H+ <-> Acetyl-CoA + H2O + Oxaloacetate  (cytosol)
   Genes: 548474.3.2199.peg
   MetaNetX MNXR1298

9. Malate Dehydrogenase, EC 1.1.1.299, 1.1.1.37
   L-malate + NAD+ <-> H+ + NADH + Oxaloacetate  (cytosol)
   Genes: 548474.3.2309_38.peg or 548474.3.271_38.peg
   Rhea 21435; KEGG R00342; MetaNetX MNXR101439

10. phosphoenolpyruvate carboxykinase, EC 4.1.1.49
   ATP + Oxaloacetate -> ADP + CO2 + Phosphoenolpyruvate  (cytosol)
   Genes: 548474.3.2060_20.peg

11. succinate dehyrdogenase, EC 1.3.99.1
   FADH2 + Ubiquinone-8 <-> FAD + Ubiquinol-8  (cytosol)
   Genes: (HMPREF0774_RS09925 and HMPREF0774_RS09930) or HMPREF0774_RS09935
   MetaNetX MNXR84240

12. fumarate reductase, EC 1.3.99.1
   Fumarate + Ubiquinol-8 -> Ubiquinone-8 + Succinate  (cytosol)

13. succinate dehydrogenase, EC 1.3.5.2
   FAD + Succinate <-> FADH2 + Fumarate  (cytosol)
   Genes: HMPREF0774_RS09930 and HMPREF0774_RS09925 and HMPREF0774_RS09935
   MetaNetX MNXR82874

14. Fumarase, EC 4.2.1.2
   Fumarate + H2O <-> L-malate  (cytosol)
   Genes: 548474.3.1978_36.peg
   Rhea 12463; KEGG R01082; MetaNetX MNXR99705

15. (S)-Malate:FAD oxidoreductase, irreversible
   FAD + L-malate -> FADH2 + Oxaloacetate  (cytosol)
   Genes: HMPREF0774_RS06510 or HMPREF0774_RS05285

16. Malate dehydrogenase (ubiquinone 8 as acceptor), EC 1.1.5.4
   L-malate + Ubiquinone-8 -> Oxaloacetate + Ubiquinol-8  (cytosol)
   Genes: 548474.3.511_40.peg
   MetaNetX MNXR69427

17. Malate dehydrogenase (menaquinone 8 as acceptor), EC 1.1.5.4
   L-malate + Menaquinone 8 -> Menaquinol 8 + Oxaloacetate  (cytosol)
   Genes: 548474.3.511_40.peg
   MetaNetX MNXR26688

18. succinate dehydrogenase (irreversible), EC 1.3.5.2
   Ubiquinone-8 + Succinate -> Fumarate + Ubiquinol-8  (cytosol)
   Genes: 548474.3.1165_28.peg or 548474.3.1166_27.peg or 548474.3.1167_32.peg
   MetaNetX MNXR69008

19. succinate dehydrogenase (irreversible) (menaquinone8)
   Menaquinone 8 + Succinate -> Fumarate + Menaquinol 8  (cytosol)
   Genes: 548474.3.1165_28.peg or 548474.3.1166_27.peg or 548474.3.1167_32.peg

20. succinyl-CoA synthetase (ADP-forming), EC 6.2.1.5
   ATP + CoA + Succinate <-> ADP + phosphate + Succinyl-CoA  (cytosol)
   Genes: 548474.3.1066_20.peg or 548474.3.1067_21.peg
   MetaNetX MNXR4958

21. succinyl-CoA:enzyme N6-(dihydrolipoyl)lysine S-succinyltransferase, irreversible
   dihydrolipoamide + Succinyl-CoA -> S-Succinyldihydrolipoamide + CoA  (cytosol)
   Genes: 548474.3.895_11.peg or 548474.3.896_12.peg

Genes: 548474.3.895_11.peg, 548474.3.896_12.peg, HMPREF0774_RS08915, 548474.3.1978_36.peg, 548474.3.2200_7.peg, HMPREF0774_RS06510, HMPREF0774_RS05285, 548474.3.2309_38.peg, 548474.3.271_38.peg, 548474.3.511_40.peg, 548474.3.2199.peg, 548474.3.1022_14.peg, 548474.3.2060_20.peg, HMPREF0774_RS09930, HMPREF0774_RS09925, HMPREF0774_RS09935, 548474.3.1165_28.peg, 548474.3.1166_27.peg, 548474.3.1167_32.peg, 548474.3.1066_20.peg, 548474.3.1067_21.peg

Subsystem: Citric acid cycle